Phosphatidylcholine Biosynthesis PC(18:3(9Z,12Z,15Z)/20:4(8Z,11Z,14Z,17Z)) (SMP0070235, PW071251)

Organism: Mus musculus
Category: Metabolic

Summary
Phosphatidylcholines (PC) are a class of phospholipids that incorporate a phosphocholine headgroup into a diacylglycerol backbone. They are the most abundant phospholipid in eukaryotic cell membranes and has both structural and signalling roles. In eukaryotes, there exist two phosphatidylcholine biosynthesis pathways: the Kennedy pathway and the methylation pathway. The Kennedy pathway begins with the direct phosphorylation of free choline into phosphocholine followed by conversion into CDP-choline and subsequently phosphatidylcholine. It is the major synthesis route in animals. The methylation pathway involves the 3 successive methylations of phosphatidylethanolamine to form phosphatidylcholine. The first reaction of the Kennedy pathway involves the cytosol-localized enzyme choline/ethanolamine kinase catalyzing the conversion of choline into phosphocholine. Second, choline-phosphate cytidylyltransferase, localized to the endoplasmic reticulum membrane, catalyzes the conversion of phosphocholine to CDP-choline. Last, choline/ethanolaminephosphotransferase catalyzes phosphatidylcholine biosynthesis from CDP-choline. It requires either magnesium or manganese ions as cofactors. A parallel Kennedy pathway forms phosphatidylethanolamine from ethanolamine - the only difference being a different enzyme, ethanolamine-phosphate cytidylyltransferase, catalyzing the second step. Phosphatidylethanolamine is also synthesized from phosphatidylserine in the mitochondrial membrane by phosphatidylserine decarboxylase. Phosphatidylethanolamine funnels into the methylation pathway in which phosphatidylethanolamine N-methyltransferase (PEMT) then catalyzes three sequential N-methylation steps to convert phosphatidylethanolamine to phosphatidylcholine. PEMT uses S-adenosyl-L-methionine as a methyl donor.

Proteins
Choline-phosphate cytidylyltransferase A (Pcyt1a, P49586); Ethanolamine-phosphate cytidylyltransferase (Pcyt2, Q922E4); Choline kinase alpha (Chka, O54804); Choline/ethanolaminephosphotransferase 1 (Cept1, Q8BGS7); Phosphatidylethanolamine N-methyltransferase (Pemt, Q61907); Phosphatidylserine decarboxylase proenzyme, mitochondrial (Pisd, Q8BSF4)

Metabolites
Adenosine diphosphate; Adenosine triphosphate; CDP-Choline; CDP-Ethanolamine; Carbon dioxide; Choline; Cytidine monophosphate; Cytidine triphosphate; DG(18:3(9Z,12Z,15Z)/20:4(8Z,11Z,14Z,17Z)/0:0); Ethanolamine; Hydrogen Ion; O-Phosphoethanolamine; PC(18:3(9Z,12Z,15Z)/20:4(8Z,11Z,14Z,17Z)); PE(18:3(9Z,12Z,15Z)/20:4(8Z,11Z,14Z,17Z)); PE-NMe(18:3(9Z,12Z,15Z)/20:4(8Z,11Z,14Z,17Z)); PE-NMe2(18:3(9Z,12Z,15Z)/20:4(8Z,11Z,14Z,17Z)); PS(18:3(9Z,12Z,15Z)/20:4(8Z,11Z,14Z,17Z)); Phosphorylcholine; Pyrophosphate; S-Adenosylhomocysteine; S-Adenosylmethionine

Reactions
1. Ethanolamine + Adenosine triphosphate => Adenosine diphosphate + Hydrogen Ion + O-Phosphoethanolamine; enzyme: Choline kinase alpha (Chka); EC 2.7.1.82
2. Cytidine triphosphate + O-Phosphoethanolamine => CDP-Ethanolamine + Pyrophosphate; enzyme: Ethanolamine-phosphate cytidylyltransferase (Pcyt2); EC 2.7.7.14
3. CDP-Ethanolamine + DG(18:3(9Z,12Z,15Z)/20:4(8Z,11Z,14Z,17Z)/0:0) => Cytidine monophosphate + PE(18:3(9Z,12Z,15Z)/20:4(8Z,11Z,14Z,17Z)); enzyme: Choline/ethanolaminephosphotransferase 1 (Cept1)
4. Transport: PE(18:3(9Z,12Z,15Z)/20:4(8Z,11Z,14Z,17Z)) [Endoplasmic Reticulum Membrane] => PE(18:3(9Z,12Z,15Z)/20:4(8Z,11Z,14Z,17Z)) [Mitochondrial membrane]
5. Transport: PE(18:3(9Z,12Z,15Z)/20:4(8Z,11Z,14Z,17Z)) [Mitochondrial Inner Membrane] => PE(18:3(9Z,12Z,15Z)/20:4(8Z,11Z,14Z,17Z)) [Mitochondrial membrane]
6. PE(18:3(9Z,12Z,15Z)/20:4(8Z,11Z,14Z,17Z)) + S-Adenosylmethionine => S-Adenosylhomocysteine + PE-NMe(18:3(9Z,12Z,15Z)/20:4(8Z,11Z,14Z,17Z)); enzyme: Phosphatidylethanolamine N-methyltransferase (Pemt)
7. S-Adenosylmethionine + PE-NMe(18:3(9Z,12Z,15Z)/20:4(8Z,11Z,14Z,17Z)) => S-Adenosylhomocysteine + PE-NMe2(18:3(9Z,12Z,15Z)/20:4(8Z,11Z,14Z,17Z)); enzyme: Phosphatidylethanolamine N-methyltransferase (Pemt); EC 2.1.1.71
8. PE-NMe2(18:3(9Z,12Z,15Z)/20:4(8Z,11Z,14Z,17Z)) + S-Adenosylmethionine => S-Adenosylhomocysteine + PC(18:3(9Z,12Z,15Z)/20:4(8Z,11Z,14Z,17Z)); enzyme: Phosphatidylethanolamine N-methyltransferase (Pemt); EC 2.1.1.71
9. Transport: PC(18:3(9Z,12Z,15Z)/20:4(8Z,11Z,14Z,17Z)) [Endoplasmic Reticulum Membrane] => PC(18:3(9Z,12Z,15Z)/20:4(8Z,11Z,14Z,17Z)) [Mitochondrial membrane]
10. Choline + Adenosine triphosphate => Adenosine diphosphate + Phosphorylcholine; enzyme: Choline kinase alpha (Chka)
11. Cytidine triphosphate + Phosphorylcholine => CDP-Choline + Pyrophosphate; enzyme: Choline-phosphate cytidylyltransferase A (Pcyt1a); EC 2.7.7.15
12. DG(18:3(9Z,12Z,15Z)/20:4(8Z,11Z,14Z,17Z)/0:0) + CDP-Choline => Cytidine monophosphate + Hydrogen Ion + PC(18:3(9Z,12Z,15Z)/20:4(8Z,11Z,14Z,17Z)); enzyme: Choline/ethanolaminephosphotransferase 1 (Cept1)
13. PS(18:3(9Z,12Z,15Z)/20:4(8Z,11Z,14Z,17Z)) => Carbon dioxide + PE(18:3(9Z,12Z,15Z)/20:4(8Z,11Z,14Z,17Z)); enzyme: Phosphatidylserine decarboxylase proenzyme, mitochondrial (Pisd)